One subsystem of BPE_RA8 (Devlin-Moyer/macaw), a genome-scale metabolic model of an organism or community that the file does not name: 4 reactions and 4 genes.

- ATP + CoA + CPD66-39 => AMP + diphosphate + Saturated-Fatty-Acyl-CoA in the system. 2,3,4-saturated fatty acyl-CoA ligase;Long-chain-fatty-acid--CoA ligase ACSBG2;long-chain acyl-CoA synthetase;short chain acyl-CoA synthetase;Long-chain-fatty-acid--CoA ligase 6;fatty acid-CoA ligase;fatty acid:CoA ligase (AMP-forming);fatty acyl-CoA synthetase;Long-chain-fatty-acid--CoA ligase ACSBG1;Long-chain-fatty-acid--CoA ligase 5;Long-chain-fatty-acid--CoA ligase 4;Long-chain-fatty-acid--CoA ligase 3 (EC 6.2.1.3), encoded by BP1099 or BP2811.
- CIS-DELTA3-ENOYL-COA <=> trans-2,3-dehydroacyl-CoA in the system. Delta3-cis-Delta2-trans-enoyl-CoA isomerase;dodecenoyl-CoA D-isomerase;enoyl-CoA (cis)-(trans) isomerase;d3,d2-Enoyl-CoA Isomerase;3,2-trans-enoyl-CoA isomerase (EC 5.3.3.8), encoded by BP3305.
- trans-2,3-dehydroacyl-CoA + H2O => (3S)-3-hydroxyacyl-CoA in the system. (3S)-3-hydroxyacyl-CoA hydro-lyase;Enoyl-CoA hydratase, mitochondrial;enoyl-CoA hydratase;2-enoyl-CoA hydratase (EC 4.2.1.17), encoded by BP0669.
- (3S)-3-hydroxyacyl-CoA + NAD+ => 3-KETOACYL-COA + NADH + H+ in the system. 3-hydroxyacyl-CoA dehydrogenase;(S)-3-hydroxyacyl-CoA:NAD+ oxidoreductase;3-hydroxyacyl-CoA dehydrogenase type-2;3S-hydroxyacyl-CoA dehydrogenase;Hydroxyacyl-coenzyme A dehydrogenase, mitochondrial (EC 1.1.1.35), encoded by BP0669.

Genes: BP1099, BP2811, BP0669, BP3305

Subsystem: fatty acid beta-oxidation I